One subsystem of AGORA2 Streptococcus constellatus subsp constellatus SK53, a genome-scale metabolic model of Streptococcus constellatus subsp constellatus SK53, version 2.01: 16 reactions and 20 genes.

reaction | equation | compartment | EC | gene rule | PMID
alcohol dehydrogenase (glycerol) | D-Glyceraldehyde + H+ + NADH <=> Glycerol + NAD+ | cytosol | 1.1.1.1 | g.24158.CDS.699 or g.24158.CDS.1469 | -
Hydroxyacylglutathione Hydrolase | H2O + (R)-S-lactoylglutathionate(1-) => Reduced glutathione + H+ + D-lactate | cytosol | 3.1.2.6 | g.24158.CDS.411 | -
S lactate acetaldehyde lyase formate forming | L-lactate => Acetaldehyde + Formate | cytosol | - | g.24158.CDS.784 | -
acetaldehyde dehydrogenase (acetylating) | Acetaldehyde + CoA + NAD+ <=> Acetyl-CoA + H+ + NADH | cytosol | 1.2.1.10 | g.24158.CDS.1469 | -
Acetyl-CoA:carbon-dioxide ligase (ADP-forming) | Acetyl-CoA + Carboxybiotin-carboxyl-carrier protein => Holocarboxylase (biotin covalent bound to Lys residue of apoC) + Malonyl-CoA | cytosol | 6.4.1.2 | g.24158.CDS.445 and g.24158.CDS.335 | -
phosphotransacetylase | Acetyl-CoA + phosphate <=> Acetyl phosphate + CoA | cytosol | 2.3.1.8 | g.24158.CDS.970 | -
acetate kinase | Acetate + ATP <=> Acetyl phosphate + ADP | cytosol | 2.7.2.1 | g.24158.CDS.880 | -
acylphosphatase (2) | Acetyl phosphate + H2O => Acetate + H+ + phosphate | cytosol | 3.6.1.7 | g.24158.CDS.694 | -
Pyrophosphate:acetate phosphotransferase | Acetate + Diphosphate => Acetyl phosphate + phosphate | cytosol | - | g.24158.CDS.1660 | -
L-Lactate dehydrogenase, irreversible | 2 Ferricytochrome c + L-lactate => 2 Ferrocytochrome C + 2 H+ + Pyruvate | cytosol | - | g.24158.CDS.842 | -
pyruvate formate lyase | CoA + Pyruvate => Acetyl-CoA + Formate | cytosol | 2.3.1.54 | (g.24158.CDS.1783 or g.24158.CDS.829) or (g.24158.CDS.315 or g.24158.CDS.882) | -
pyruvate oxidase | H+ + O2 + phosphate + Pyruvate => Acetyl phosphate + CO2 + Hydrogen peroxide | cytosol | 1.2.3.3 | g.24158.CDS.892 | -
L-Lactate dehydrogenase (ubiquinone) | L-lactate + Ubiquinone-8 => Pyruvate + Ubiquinol-8 | cytosol | 1.1.2.3 | g.24158.CDS.842 | -
L-Lactate dehydrogenase (menaquinone) | L-lactate + Menaquinone 8 => Menaquinol 8 + Pyruvate | cytosol | 1.1.2.3 | g.24158.CDS.842 | -
phosphoenolpyruvate carboxylase, reversible | H+ + Oxaloacetate + phosphate <=> CO2 + H2O + Phosphoenolpyruvate | cytosol | 4.1.1.31 | g.24158.CDS.920 | -
Dihydroxyacetone phosphotransferase | glycerone + Phosphoenolpyruvate => Dihydroxyacetone phosphate + Pyruvate | cytosol | 2.7.1.121 | g.24158.CDS.1417 or g.24158.CDS.1417 or g.24158.CDS.1588 or g.24158.CDS.1700 | -

Genes: g.24158.CDS.1469, g.24158.CDS.445, g.24158.CDS.335, g.24158.CDS.880, g.24158.CDS.694, g.24158.CDS.699, g.24158.CDS.1417, g.24158.CDS.1588, g.24158.CDS.1700, g.24158.CDS.411, g.24158.CDS.784, g.24158.CDS.842, g.24158.CDS.1783, g.24158.CDS.829, g.24158.CDS.315, g.24158.CDS.882, g.24158.CDS.920, g.24158.CDS.1660, g.24158.CDS.970, g.24158.CDS.892

Subsystem: Pyruvate metabolism